UMP biosynthesis II in Stanieria cyanosphaera
Subsystem of Stanieria-Cyanosphaera (paromita98/RECONSTRUCTION-OF-GENOME-SCALE-METABOLIC-MODEL), a genome-scale metabolic model of Stanieria cyanosphaera. It holds 8 reactions and 5 genes.

1. hydrogen-carbonate:L-glutamine amido-ligase (ADP-forming, carbamate-phosphorylating) (rxn00414_c0), EC 6.3.5.5, 2.7.2.9
   H2O + 2 ATP + L-Glutamine + H2CO3 -> Phosphate + 2 H+ + 2 ADP + L-Glutamate + Carbamoylphosphate  (cytosol)
   Genes: NC_019748_1_2553218_2556469 and NC_019748_1_364422_365519
   KEGG R00575; MetaNetX MNXR96485

2. Carbamoyl-phosphate:L-aspartate carbamoyltransferase (rxn01018_c0), EC 2.1.3.2
   Carbamoylphosphate + L-Aspartate <-> Phosphate + H+ + N-Carbamoyl-L-aspartate  (cytosol)
   KEGG R01397; MetaNetX MNXR96080

3. (S)-Dihydroorotate amidohydrolase (rxn01465_c0), EC 3.5.2.3
   H2O + S-Dihydroorotate <-> H+ + N-Carbamoyl-L-aspartate  (cytosol)
   Genes: NC_019748_1_4794944_4793925
   KEGG R01993; MetaNetX MNXR97428

4. rxn07456 (rxn07456_c0), EC 6.3.5.5, 2.7.2.9
   NH3 + 2 ATP + H2CO3 -> Phosphate + 2 H+ + 2 ADP + Carbamoylphosphate  (cytosol)
   Genes: NC_019748_1_2553218_2556469 and NC_019748_1_364422_365519
   KEGG R07641; MetaNetX MNXR96486

5. (S)-dihydroorotate:quinone oxidoreductase (rxn08335_c0), EC 1.3.5.2
   S-Dihydroorotate + Ubiquinone-8 -> Orotate + Ubiquinol-8  (cytosol)
   Genes: NC_019748_1_1530365_1531327

6. Orotidine-5'-phosphate:diphosphate phospho-alpha-D-ribosyl-transferase (rxn01362_c0), EC 2.4.2.10
   PRPP + Orotate -> PPi + H+ + Orotidylic acid  (cytosol)
   KEGG R01870; MetaNetX MNXR102231

7. orotidine-5'-phosphate carboxy-lyase (UMP-forming) (rxn00710_c0), EC 4.1.1.23
   H+ + Orotidylic acid -> CO2 + UMP  (cytosol)
   Genes: NC_019748_1_3887935_3888612
   KEGG R00965; MetaNetX MNXR102190

8. 5-fluorouridine monophosphate:diphosphate phospho-alpha-D-ribosyl-transferase (rxn11759_c0), EC 2.4.2.10
   PRPP + 5-FU -> PPi + 5-Fluorouridine monophosphate  (cytosol)
   KEGG R08231; MetaNetX MNXR95071

Genes: NC_019748_1_2553218_2556469, NC_019748_1_364422_365519, NC_019748_1_3887935_3888612, NC_019748_1_4794944_4793925, NC_019748_1_1530365_1531327